bin_066 (David-Lee86/min-com-choc): glycerol degradation I
Organism: an organism or community that the file does not name
3 reactions and 5 genes.

- glycerol [extracellular] → glycerol [cytosol]. glycerol transport in/out via diffusion reversible, no gene assigned.
- glycerol + ATP → H+ + sn-glycerol 3-phosphate + ADP in the cytosol. ATP:glycerol 3-phosphotransferase, encoded by (bin_066_contig12_9851_10087_+) or (bin_066_contig12_9221_9802_+) or (bin_066_contig20_562160_563680_-) or (bin_066_contig12_9028_9183_+) or (bin_066_contig12_10123_10485_+).
- an electron-transfer quinone + sn-glycerol 3-phosphate → an electron-transfer quinol + glycerone phosphate in the cytosol. DL-glycerol 3-phosphate oxidase (misleading), no gene assigned.